Glycine and Serine Metabolism in Corynebacterium glutamicum ATCC 13032
Subsystem of eciCG875 (xueliang20/MPECMM), a genome-scale metabolic model of Corynebacterium glutamicum ATCC 13032. It holds 19 reactions and 7 genes.
The model file names no subsystems; reactions are grouped by the subsystem or pathway that their identifiers have in BiGG, VMH, KEGG or MetaCyc, so a group may be only a fragment of its pathway.

1. glycerate kinase, EC 2.7.1.31
   ATP + (R)-Glycerate → H+ + ADP + D-Glycerate 2-phosphate  (cytosol)
   Genes: cg2284 Closed in the default model.

2. phosphoglycerate dehydrogenase, EC 1.1.1.95
   NAD+ + 3-Phospho-D-glycerate → H+ + NADH + 3-Phosphohydroxypyruvate  (cytosol)
   Genes: cg1451 Closed in the default model.

3. phosphoserine transaminase, EC 2.6.1.52
   L-Glutamate + 3-Phosphohydroxypyruvate → 2-Oxoglutarate + O-Phospho-L-serine  (cytosol)
   Genes: cg0948 Closed in the default model.

4. phosphoserine phosphatase (L-serine), EC 3.1.3.3
   H2O + O-Phospho-L-serine → Phosphate + L-Serine  (cytosol)
   Genes: cg2779 Closed in the default model.

5. L-serine deaminase, EC 4.3.1.17
   L-Serine → Pyruvate + Ammonium  (cytosol)
   Genes: cg1852 Closed in the default model.

6. glycine hydroxymethyltransferase, reversible, EC 2.1.2.1
   L-Serine + 5,6,7,8-Tetrahydrofolate → H2O + 5,10-Methylenetetrahydrofolate + Glycine  (cytosol)
   Genes: cg1133 Closed in the default model.

7. L-serine dehydrogenase, EC 1.1.1.276
   NADP+ + L-Serine → H+ + NADPH + 2-Aminomalonate semialdehyde  (cytosol)

8. Glycine hydroxymethyltransferase, reversible, EC 2.1.2.1
   L-Serine [cytosol] + 5,6,7,8-Tetrahydrofolate [cytosol] + 4.12666e-05 prot_Q93PM7 → H2O [cytosol] + 5,10-Methylenetetrahydrofolate [cytosol] + Glycine [cytosol]

9. L-serine deaminase, EC 4.3.1.15, 4.3.1.17, 4.3.1.19
   L-Serine [cytosol] + 5.34743e-05 prot_Q8NQ09 → Pyruvate [cytosol] + Ammonium [cytosol]

10. L-serine deaminase, EC 4.3.1.15, 4.3.1.17, 4.3.1.19
   L-Serine [cytosol] + 3.36118e-07 prot_Q8NRR7 → Pyruvate [cytosol] + Ammonium [cytosol]

11. Phosphoserine phosphatase (L-serine), EC 3.1.3.3
   H2O [cytosol] + O-Phospho-L-serine [cytosol] + 3.53141e-06 prot_Q8NMP4 → Phosphate [cytosol] + L-Serine [cytosol]

12. Phosphoserine transaminase, EC 2.6.1.52
   L-Glutamate [cytosol] + 3-Phosphohydroxypyruvate [cytosol] + 5.49613e-06 prot_Q8NS51 → 2-Oxoglutarate [cytosol] + O-Phospho-L-serine [cytosol]

13. sarcosine oxidase, EC 1.5.3.1
   H2O + O2 + Sarcosine → Glycine + Hydrogen peroxide + Formaldehyde  (cytosol)
   Genes: cg1783 Closed in the default model.

14. D-serine dehydrogenase
   NADP+ + D-Serine → H+ + NADPH + 2-Aminomalonate semialdehyde  (cytosol)

15. D-serine deaminase, EC 4.3.1.18
   D-Serine → Pyruvate + Ammonium  (cytosol)

16. Phosphoglycerate dehydrogenase, EC 1.1.1.95
   NAD+ [cytosol] + 3-Phospho-D-glycerate [cytosol] + 7.93651e-07 prot_Q8NQY7 → H+ [cytosol] + NADH [cytosol] + 3-Phosphohydroxypyruvate [cytosol]

17. Sarcosine oxidase, EC 1.5.3.1
   H2O [cytosol] + O2 [cytosol] + Sarcosine [cytosol] + 1.72485e-07 prot_Q8NQ59 → Glycine [cytosol] + Hydrogen peroxide [cytosol] + Formaldehyde [cytosol]

18. Glycerate kinase, EC 2.7.1.165, 2.7.1.31
   ATP [cytosol] + (R)-Glycerate [cytosol] + 1.88505e-05 prot_Q8NNV1 → H+ [cytosol] + ADP [cytosol] + D-Glycerate 2-phosphate [cytosol]

19. Glycerate kinase, EC 2.7.1.165, 2.7.1.31
   ATP [cytosol] + (R)-Glycerate [cytosol] + 1.88505e-05 prot_Q8NNU9 → H+ [cytosol] + ADP [cytosol] + D-Glycerate 2-phosphate [cytosol]